One subsystem of Paracoccus_denitrificans_strain_DSM_413_SEED_model (Riemer1818/cattlelyst_models_2021), a genome-scale metabolic model of Paracoccus denitrificans: 4 reactions and 7 genes.
The model file names no subsystems; reactions are grouped by the subsystem or pathway that their identifiers have in BiGG, VMH, KEGG or MetaCyc, so a group may be only a fragment of its pathway.

- H2O + NAD + Geranial <-> NADH + 2 H+ + Geranic acid in the cytosol_0. rxn07875 (EC 1.2.1.-, 1.2.1.86), encoded by fig|266.10.peg.2539.
- H2O + NAD + (R)-(+)-Citronellal <-> NADH + 2 H+ + Citronellate in the cytosol_0. rxn07876 (EC 1.2.1.-), encoded by fig|266.10.peg.2539.
- H2O + NAD + (S)-(-)-Citronellal <-> NADH + 2 H+ + Citronellate in the cytosol_0. rxn07885 (EC 1.2.1.-), encoded by fig|266.10.peg.2539.
- NAD + 3-Hydroxy-5-methylhex-4-enoyl-CoA <-> NADH + H+ + 5-Methyl-3-oxo-4-hexenoyl-CoA in the cytosol_0. 3-hydroxy-5-methylhex-4-enoyl-CoA:NAD+ oxidoreductase (EC 1.1.1.35), encoded by fig|266.10.peg.3751 or fig|266.10.peg.3712 or fig|266.10.peg.661 or fig|266.10.peg.2924 or fig|266.10.peg.4599 or fig|266.10.peg.1267.

Subsystem: Geraniol degradation